# Metabolic pathways - Trichoplax adhaerens (placozoan) (part 1 of 10)
KEGG pathway tad01100
Organism: Trichoplax adhaerens (placozoan) (Eukaryotes > Animals > other Eumetazoa > Placozoans)
Derived from the reference map by orthology, which does not show that the pathway is active here.
Class: Pathway map

## Fatty acid biosynthesis, elongation (module M00083, complete in this genome)
1. Acetyl-[acyl-carrier protein] + Malonyl-[acyl-carrier protein] <=> Acetoacetyl-[acp]. Acetyl-[acyl-carrier protein] + Malonyl-[acyl-carrier protein] <=> Acetoacetyl-[acp] + CO2 + Acyl-carrier protein (R04355, EC 2.3.1.179, 2.3.1.85). Catalysed by fatty acid synthase, animal type: TRIADDRAFT_31339, TRIADDRAFT_34034, TRIADDRAFT_34041; 3-oxoacyl-[acyl-carrier-protein] synthase II: TRIADDRAFT_21737.
2. Acetoacetyl-[acp] <=> (3R)-3-Hydroxybutanoyl-[acyl-carrier protein]. (3R)-3-Hydroxybutanoyl-[acyl-carrier protein] + NADP+ <=> Acetoacetyl-[acp] + NADPH + H+ (R04533, EC 2.3.1.85). Catalysed by fatty acid synthase, animal type: TRIADDRAFT_31339, TRIADDRAFT_34034, TRIADDRAFT_34041.
3. (3R)-3-Hydroxybutanoyl-[acyl-carrier protein] <=> But-2-enoyl-[acyl-carrier protein]. (3R)-3-Hydroxybutanoyl-[acyl-carrier protein] <=> But-2-enoyl-[acyl-carrier protein] + H2O (R04428, EC 2.3.1.85, 4.2.1.-). Catalysed by fatty acid synthase, animal type: TRIADDRAFT_31339, TRIADDRAFT_34034, TRIADDRAFT_34041; 3-hydroxyacyl-thioester dehydratase, animal type: TRIADDRAFT_52813.
4. But-2-enoyl-[acyl-carrier protein] <=> Butyryl-[acp]. Butyryl-[acp] + NADP+ <=> But-2-enoyl-[acyl-carrier protein] + NADPH + H+ (R04430, EC 2.3.1.85). Catalysed by fatty acid synthase, animal type: TRIADDRAFT_31339, TRIADDRAFT_34034, TRIADDRAFT_34041.
5. Butyryl-[acp] + Malonyl-[acyl-carrier protein] <=> 3-Oxohexanoyl-[acp]. Butyryl-[acp] + Malonyl-[acyl-carrier protein] <=> 3-Oxohexanoyl-[acp] + CO2 + Acyl-carrier protein (R04952, EC 2.3.1.179, 2.3.1.85). Catalysed by fatty acid synthase, animal type: TRIADDRAFT_31339, TRIADDRAFT_34034, TRIADDRAFT_34041; 3-oxoacyl-[acyl-carrier-protein] synthase II: TRIADDRAFT_21737.
6. 3-Oxohexanoyl-[acp] <=> (3R)-3-Hydroxyhexanoyl-[acyl-carrier protein]. (3R)-3-Hydroxyhexanoyl-[acyl-carrier protein] + NADP+ <=> 3-Oxohexanoyl-[acp] + NADPH + H+ (R04953, EC 2.3.1.85). Catalysed by fatty acid synthase, animal type: TRIADDRAFT_31339, TRIADDRAFT_34034, TRIADDRAFT_34041.
7. (3R)-3-Hydroxyhexanoyl-[acyl-carrier protein] <=> trans-Hex-2-enoyl-[acp]. (3R)-3-Hydroxyhexanoyl-[acyl-carrier protein] <=> trans-Hex-2-enoyl-[acp] + H2O (R04954, EC 2.3.1.85, 4.2.1.-). Catalysed by fatty acid synthase, animal type: TRIADDRAFT_31339, TRIADDRAFT_34034, TRIADDRAFT_34041; 3-hydroxyacyl-thioester dehydratase, animal type: TRIADDRAFT_52813.
8. trans-Hex-2-enoyl-[acp] <=> Hexanoyl-[acp]. Hexanoyl-[acp] + NADP+ <=> trans-Hex-2-enoyl-[acp] + NADPH + H+ (R04956, EC 2.3.1.85). Catalysed by fatty acid synthase, animal type: TRIADDRAFT_31339, TRIADDRAFT_34034, TRIADDRAFT_34041.
9. Hexanoyl-[acp] + Malonyl-[acyl-carrier protein] <=> 3-Oxooctanoyl-[acp]. Hexanoyl-[acp] + Malonyl-[acyl-carrier protein] <=> 3-Oxooctanoyl-[acp] + CO2 + Acyl-carrier protein (R04957, EC 2.3.1.179, 2.3.1.85). Catalysed by fatty acid synthase, animal type: TRIADDRAFT_31339, TRIADDRAFT_34034, TRIADDRAFT_34041; 3-oxoacyl-[acyl-carrier-protein] synthase II: TRIADDRAFT_21737.
10. 3-Oxooctanoyl-[acp] <=> (3R)-3-Hydroxyoctanoyl-[acyl-carrier protein]. (3R)-3-Hydroxyoctanoyl-[acyl-carrier protein] + NADP+ <=> 3-Oxooctanoyl-[acp] + NADPH + H+ (R04536, EC 2.3.1.85). Catalysed by fatty acid synthase, animal type: TRIADDRAFT_31339, TRIADDRAFT_34034, TRIADDRAFT_34041.
11. (3R)-3-Hydroxyoctanoyl-[acyl-carrier protein] <=> trans-Oct-2-enoyl-[acp]. (3R)-3-Hydroxyoctanoyl-[acyl-carrier protein] <=> trans-Oct-2-enoyl-[acp] + H2O (R04537, EC 2.3.1.85, 4.2.1.-). Catalysed by fatty acid synthase, animal type: TRIADDRAFT_31339, TRIADDRAFT_34034, TRIADDRAFT_34041; 3-hydroxyacyl-thioester dehydratase, animal type: TRIADDRAFT_52813.
12. trans-Oct-2-enoyl-[acp] <=> Octanoyl-[acp]. Octanoyl-[acp] + NADP+ <=> trans-Oct-2-enoyl-[acp] + NADPH + H+ (R04959, EC 2.3.1.85). Catalysed by fatty acid synthase, animal type: TRIADDRAFT_31339, TRIADDRAFT_34034, TRIADDRAFT_34041.
13. Octanoyl-[acp] + Malonyl-[acyl-carrier protein] <=> 3-Oxodecanoyl-[acp]. Octanoyl-[acp] + Malonyl-[acyl-carrier protein] <=> 3-Oxodecanoyl-[acp] + CO2 + Acyl-carrier protein (R04960, EC 2.3.1.179, 2.3.1.85). Catalysed by fatty acid synthase, animal type: TRIADDRAFT_31339, TRIADDRAFT_34034, TRIADDRAFT_34041; 3-oxoacyl-[acyl-carrier-protein] synthase II: TRIADDRAFT_21737.
14. 3-Oxodecanoyl-[acp] <=> (3R)-3-Hydroxydecanoyl-[acyl-carrier protein]. (3R)-3-Hydroxydecanoyl-[acyl-carrier protein] + NADP+ <=> 3-Oxodecanoyl-[acp] + NADPH (R04534, EC 2.3.1.85). Catalysed by fatty acid synthase, animal type: TRIADDRAFT_31339, TRIADDRAFT_34034, TRIADDRAFT_34041.
15. (3R)-3-Hydroxydecanoyl-[acyl-carrier protein] <=> trans-Dec-2-enoyl-[acp]. (3R)-3-Hydroxydecanoyl-[acyl-carrier protein] <=> trans-Dec-2-enoyl-[acp] + H2O (R04535, EC 2.3.1.85, 4.2.1.-). Catalysed by fatty acid synthase, animal type: TRIADDRAFT_31339, TRIADDRAFT_34034, TRIADDRAFT_34041; 3-hydroxyacyl-thioester dehydratase, animal type: TRIADDRAFT_52813.
16. trans-Dec-2-enoyl-[acp] <=> Decanoyl-[acp]. Decanoyl-[acp] + NADP+ <=> trans-Dec-2-enoyl-[acp] + NADPH + H+ (R04962, EC 2.3.1.85). Catalysed by fatty acid synthase, animal type: TRIADDRAFT_31339, TRIADDRAFT_34034, TRIADDRAFT_34041.
17. Decanoyl-[acp] + Malonyl-[acyl-carrier protein] <=> 3-Oxododecanoyl-[acp]. Decanoyl-[acp] + Malonyl-[acyl-carrier protein] <=> 3-Oxododecanoyl-[acp] + CO2 + Acyl-carrier protein (R04963, EC 2.3.1.179, 2.3.1.85). Catalysed by fatty acid synthase, animal type: TRIADDRAFT_31339, TRIADDRAFT_34034, TRIADDRAFT_34041; 3-oxoacyl-[acyl-carrier-protein] synthase II: TRIADDRAFT_21737.
18. 3-Oxododecanoyl-[acp] <=> (3R)-3-Hydroxydodecanoyl-[acyl-carrier protein]. (3R)-3-Hydroxydodecanoyl-[acyl-carrier protein] + NADP+ <=> 3-Oxododecanoyl-[acp] + NADPH + H+ (R04964, EC 2.3.1.85). Catalysed by fatty acid synthase, animal type: TRIADDRAFT_31339, TRIADDRAFT_34034, TRIADDRAFT_34041.
19. (3R)-3-Hydroxydodecanoyl-[acyl-carrier protein] <=> trans-Dodec-2-enoyl-[acp]. (3R)-3-Hydroxydodecanoyl-[acyl-carrier protein] <=> trans-Dodec-2-enoyl-[acp] + H2O (R04965, EC 2.3.1.85, 4.2.1.-). Catalysed by fatty acid synthase, animal type: TRIADDRAFT_31339, TRIADDRAFT_34034, TRIADDRAFT_34041; 3-hydroxyacyl-thioester dehydratase, animal type: TRIADDRAFT_52813.
20. trans-Dodec-2-enoyl-[acp] <=> Dodecanoyl-[acyl-carrier protein]. Dodecanoyl-[acyl-carrier protein] + NADP+ <=> trans-Dodec-2-enoyl-[acp] + NADPH + H+ (R04725, EC 2.3.1.85). Catalysed by fatty acid synthase, animal type: TRIADDRAFT_31339, TRIADDRAFT_34034, TRIADDRAFT_34041.
21. Dodecanoyl-[acyl-carrier protein] + Malonyl-[acyl-carrier protein] <=> 3-Oxotetradecanoyl-[acp]. Dodecanoyl-[acyl-carrier protein] + Malonyl-[acyl-carrier protein] <=> 3-Oxotetradecanoyl-[acp] + CO2 + Acyl-carrier protein (R04726, EC 2.3.1.179, 2.3.1.85). Catalysed by fatty acid synthase, animal type: TRIADDRAFT_31339, TRIADDRAFT_34034, TRIADDRAFT_34041; 3-oxoacyl-[acyl-carrier-protein] synthase II: TRIADDRAFT_21737.
22. 3-Oxotetradecanoyl-[acp] <=> (3R)-3-Hydroxytetradecanoyl-[acyl-carrier protein]. (3R)-3-Hydroxytetradecanoyl-[acyl-carrier protein] + NADP+ <=> 3-Oxotetradecanoyl-[acp] + NADPH + H+ (R04566, EC 2.3.1.85). Catalysed by fatty acid synthase, animal type: TRIADDRAFT_31339, TRIADDRAFT_34034, TRIADDRAFT_34041.
23. (3R)-3-Hydroxytetradecanoyl-[acyl-carrier protein] <=> trans-Tetradec-2-enoyl-[acp]. (3R)-3-Hydroxytetradecanoyl-[acyl-carrier protein] <=> trans-Tetradec-2-enoyl-[acp] + H2O (R04568, EC 2.3.1.85, 4.2.1.-). Catalysed by fatty acid synthase, animal type: TRIADDRAFT_31339, TRIADDRAFT_34034, TRIADDRAFT_34041; 3-hydroxyacyl-thioester dehydratase, animal type: TRIADDRAFT_52813.
24. trans-Tetradec-2-enoyl-[acp] <=> Tetradecanoyl-[acp]. Tetradecanoyl-[acp] + NADP+ <=> trans-Tetradec-2-enoyl-[acp] + NADPH + H+ (R04967, EC 2.3.1.85). Catalysed by fatty acid synthase, animal type: TRIADDRAFT_31339, TRIADDRAFT_34034, TRIADDRAFT_34041.
25. Tetradecanoyl-[acp] + Malonyl-[acyl-carrier protein] <=> 3-Oxohexadecanoyl-[acp]. Tetradecanoyl-[acp] + Malonyl-[acyl-carrier protein] <=> 3-Oxohexadecanoyl-[acp] + CO2 + Acyl-carrier protein (R04968, EC 2.3.1.179, 2.3.1.85). Catalysed by fatty acid synthase, animal type: TRIADDRAFT_31339, TRIADDRAFT_34034, TRIADDRAFT_34041; 3-oxoacyl-[acyl-carrier-protein] synthase II: TRIADDRAFT_21737.
26. 3-Oxohexadecanoyl-[acp] <=> (3R)-3-Hydroxypalmitoyl-[acyl-carrier protein]. (3R)-3-Hydroxypalmitoyl-[acyl-carrier protein] + NADP+ <=> 3-Oxohexadecanoyl-[acp] + NADPH + H+ (R04543, EC 2.3.1.85). Catalysed by fatty acid synthase, animal type: TRIADDRAFT_31339, TRIADDRAFT_34034, TRIADDRAFT_34041.
27. (3R)-3-Hydroxypalmitoyl-[acyl-carrier protein] <=> trans-Hexadec-2-enoyl-[acp]. (3R)-3-Hydroxypalmitoyl-[acyl-carrier protein] <=> trans-Hexadec-2-enoyl-[acp] + H2O (R04544, EC 2.3.1.85, 4.2.1.-). Catalysed by fatty acid synthase, animal type: TRIADDRAFT_31339, TRIADDRAFT_34034, TRIADDRAFT_34041; 3-hydroxyacyl-thioester dehydratase, animal type: TRIADDRAFT_52813.
28. trans-Hexadec-2-enoyl-[acp] <=> Hexadecanoyl-[acp]. Hexadecanoyl-[acp] + NADP+ <=> trans-Hexadec-2-enoyl-[acp] + NADPH + H+ (R04970, EC 2.3.1.85). Catalysed by fatty acid synthase, animal type: TRIADDRAFT_31339, TRIADDRAFT_34034, TRIADDRAFT_34041.

## beta-Oxidation (module M00087, complete in this genome)
1. Palmitoyl-CoA <=> trans-Hexadec-2-enoyl-CoA. Palmitoyl-CoA + FAD <=> trans-Hexadec-2-enoyl-CoA + FADH2 (R01279, EC 1.3.3.6, 1.3.8.9). Catalysed by acyl-CoA oxidase: TRIADDRAFT_18987, TRIADDRAFT_27529, TRIADDRAFT_27680, TRIADDRAFT_28074, TRIADDRAFT_34272, TRIADDRAFT_38001, TRIADDRAFT_61073, TRIADDRAFT_64114; very long chain acyl-CoA dehydrogenase: TRIADDRAFT_20833, TRIADDRAFT_23854, TRIADDRAFT_30874, TRIADDRAFT_31731, TRIADDRAFT_31757, TRIADDRAFT_31810, TRIADDRAFT_34622.
2. trans-Hexadec-2-enoyl-CoA <=> (S)-3-Hydroxyhexadecanoyl-CoA. (S)-3-Hydroxyhexadecanoyl-CoA <=> trans-Hexadec-2-enoyl-CoA + H2O (R04738, EC 4.2.1.17). Catalysed by enoyl-CoA hydratase: TRIADDRAFT_52223; enoyl-CoA hydratase / 3-hydroxyacyl-CoA dehydrogenase / 3,2-trans-enoyl-CoA isomerase: TRIADDRAFT_63801; enoyl-CoA hydratase / long-chain 3-hydroxyacyl-CoA dehydrogenase: TRIADDRAFT_58079.
3. (S)-3-Hydroxyhexadecanoyl-CoA <=> 3-Oxopalmitoyl-CoA. (S)-3-Hydroxyhexadecanoyl-CoA + NAD+ <=> 3-Oxopalmitoyl-CoA + NADH + H+ (R04737, EC 1.1.1.211, 1.1.1.35). Catalysed by enoyl-CoA hydratase / 3-hydroxyacyl-CoA dehydrogenase / 3,2-trans-enoyl-CoA isomerase: TRIADDRAFT_63801; enoyl-CoA hydratase / long-chain 3-hydroxyacyl-CoA dehydrogenase: TRIADDRAFT_58079.
4. 3-Oxopalmitoyl-CoA <=> Tetradecanoyl-CoA + Acetyl-CoA. Tetradecanoyl-CoA + Acetyl-CoA <=> CoA + 3-Oxopalmitoyl-CoA (R03991, EC 2.3.1.16). Catalysed by acetyl-CoA acyltransferase 2: TRIADDRAFT_19473; acetyl-CoA acyltransferase: TRIADDRAFT_50073; acetyl-CoA acyltransferase 1: TRIADDRAFT_37427.
5. Tetradecanoyl-CoA <=> trans-Tetradec-2-enoyl-CoA. Tetradecanoyl-CoA + FAD <=> trans-Tetradec-2-enoyl-CoA + FADH2 (R03990, EC 1.3.3.6, 1.3.8.9). Catalysed by acyl-CoA oxidase: TRIADDRAFT_18987, TRIADDRAFT_27529, TRIADDRAFT_27680, TRIADDRAFT_28074, TRIADDRAFT_34272, TRIADDRAFT_38001, TRIADDRAFT_61073, TRIADDRAFT_64114; very long chain acyl-CoA dehydrogenase: TRIADDRAFT_20833, TRIADDRAFT_23854, TRIADDRAFT_30874, TRIADDRAFT_31731, TRIADDRAFT_31757, TRIADDRAFT_31810, TRIADDRAFT_34622.
6. trans-Tetradec-2-enoyl-CoA <=> (S)-3-Hydroxytetradecanoyl-CoA. (S)-3-Hydroxytetradecanoyl-CoA <=> trans-Tetradec-2-enoyl-CoA + H2O (R04740, EC 4.2.1.17). Catalysed by enoyl-CoA hydratase: TRIADDRAFT_52223; enoyl-CoA hydratase / 3-hydroxyacyl-CoA dehydrogenase / 3,2-trans-enoyl-CoA isomerase: TRIADDRAFT_63801; enoyl-CoA hydratase / long-chain 3-hydroxyacyl-CoA dehydrogenase: TRIADDRAFT_58079.
7. (S)-3-Hydroxytetradecanoyl-CoA <=> 3-Oxotetradecanoyl-CoA. (S)-3-Hydroxytetradecanoyl-CoA + NAD+ <=> 3-Oxotetradecanoyl-CoA + NADH (R04739, EC 1.1.1.211, 1.1.1.35). Catalysed by enoyl-CoA hydratase / 3-hydroxyacyl-CoA dehydrogenase / 3,2-trans-enoyl-CoA isomerase: TRIADDRAFT_63801; enoyl-CoA hydratase / long-chain 3-hydroxyacyl-CoA dehydrogenase: TRIADDRAFT_58079.
8. 3-Oxotetradecanoyl-CoA <=> Lauroyl-CoA + Acetyl-CoA. Lauroyl-CoA + Acetyl-CoA <=> CoA + 3-Oxotetradecanoyl-CoA (R03858, EC 2.3.1.16). Catalysed by acetyl-CoA acyltransferase 2: TRIADDRAFT_19473; acetyl-CoA acyltransferase: TRIADDRAFT_50073; acetyl-CoA acyltransferase 1: TRIADDRAFT_37427.
9. Lauroyl-CoA <=> 2-trans-Dodecenoyl-CoA. Lauroyl-CoA + FAD <=> 2-trans-Dodecenoyl-CoA + FADH2 (R03857, EC 1.3.3.6). Catalysed by acyl-CoA oxidase: TRIADDRAFT_18987, TRIADDRAFT_27529, TRIADDRAFT_27680, TRIADDRAFT_28074, TRIADDRAFT_34272, TRIADDRAFT_38001, TRIADDRAFT_61073, TRIADDRAFT_64114.
10. 2-trans-Dodecenoyl-CoA <=> (S)-3-Hydroxydodecanoyl-CoA. (S)-3-Hydroxydodecanoyl-CoA <=> 2-trans-Dodecenoyl-CoA + H2O (R04170, EC 4.2.1.17). Catalysed by enoyl-CoA hydratase: TRIADDRAFT_52223; enoyl-CoA hydratase / 3-hydroxyacyl-CoA dehydrogenase / 3,2-trans-enoyl-CoA isomerase: TRIADDRAFT_63801; enoyl-CoA hydratase / long-chain 3-hydroxyacyl-CoA dehydrogenase: TRIADDRAFT_58079.
11. (S)-3-Hydroxydodecanoyl-CoA <=> 3-Oxododecanoyl-CoA. (S)-3-Hydroxydodecanoyl-CoA + NAD+ <=> 3-Oxododecanoyl-CoA + NADH + H+ (R04741, EC 1.1.1.211, 1.1.1.35). Catalysed by enoyl-CoA hydratase / 3-hydroxyacyl-CoA dehydrogenase / 3,2-trans-enoyl-CoA isomerase: TRIADDRAFT_63801; enoyl-CoA hydratase / long-chain 3-hydroxyacyl-CoA dehydrogenase: TRIADDRAFT_58079.
12. 3-Oxododecanoyl-CoA <=> Decanoyl-CoA + Acetyl-CoA. Decanoyl-CoA + Acetyl-CoA <=> CoA + 3-Oxododecanoyl-CoA (R04742, EC 2.3.1.16). Catalysed by acetyl-CoA acyltransferase 2: TRIADDRAFT_19473; acetyl-CoA acyltransferase: TRIADDRAFT_50073; acetyl-CoA acyltransferase 1: TRIADDRAFT_37427.
13. Decanoyl-CoA <=> trans-Dec-2-enoyl-CoA. Decanoyl-CoA + FAD <=> trans-Dec-2-enoyl-CoA + FADH2 (R04754, EC 1.3.3.6). Catalysed by acyl-CoA oxidase: TRIADDRAFT_18987, TRIADDRAFT_27529, TRIADDRAFT_27680, TRIADDRAFT_28074, TRIADDRAFT_34272, TRIADDRAFT_38001, TRIADDRAFT_61073, TRIADDRAFT_64114.
14. trans-Dec-2-enoyl-CoA <=> (S)-Hydroxydecanoyl-CoA. (S)-Hydroxydecanoyl-CoA <=> trans-Dec-2-enoyl-CoA + H2O (R04744, EC 4.2.1.17). Catalysed by enoyl-CoA hydratase: TRIADDRAFT_52223; enoyl-CoA hydratase / 3-hydroxyacyl-CoA dehydrogenase / 3,2-trans-enoyl-CoA isomerase: TRIADDRAFT_63801; enoyl-CoA hydratase / long-chain 3-hydroxyacyl-CoA dehydrogenase: TRIADDRAFT_58079.
15. (S)-Hydroxydecanoyl-CoA <=> 3-Oxodecanoyl-CoA. (S)-Hydroxydecanoyl-CoA + NAD+ <=> 3-Oxodecanoyl-CoA + NADH + H+ (R04743, EC 1.1.1.211, 1.1.1.35). Catalysed by enoyl-CoA hydratase / 3-hydroxyacyl-CoA dehydrogenase / 3,2-trans-enoyl-CoA isomerase: TRIADDRAFT_63801; enoyl-CoA hydratase / long-chain 3-hydroxyacyl-CoA dehydrogenase: TRIADDRAFT_58079.
16. 3-Oxodecanoyl-CoA <=> Octanoyl-CoA + Acetyl-CoA. Octanoyl-CoA + Acetyl-CoA <=> CoA + 3-Oxodecanoyl-CoA (R03778, EC 2.3.1.16). Catalysed by acetyl-CoA acyltransferase 2: TRIADDRAFT_19473; acetyl-CoA acyltransferase: TRIADDRAFT_50073; acetyl-CoA acyltransferase 1: TRIADDRAFT_37427.
17. Octanoyl-CoA <=> trans-Oct-2-enoyl-CoA. Octanoyl-CoA + FAD <=> trans-Oct-2-enoyl-CoA + FADH2 (R03777, EC 1.3.3.6). Catalysed by acyl-CoA oxidase: TRIADDRAFT_18987, TRIADDRAFT_27529, TRIADDRAFT_27680, TRIADDRAFT_28074, TRIADDRAFT_34272, TRIADDRAFT_38001, TRIADDRAFT_61073, TRIADDRAFT_64114.
18. trans-Oct-2-enoyl-CoA <=> (S)-3-Hydroxyoctanoyl-CoA. (S)-3-Hydroxyoctanoyl-CoA <=> trans-Oct-2-enoyl-CoA + H2O (R04746, EC 4.2.1.17). Catalysed by enoyl-CoA hydratase: TRIADDRAFT_52223; enoyl-CoA hydratase / 3-hydroxyacyl-CoA dehydrogenase / 3,2-trans-enoyl-CoA isomerase: TRIADDRAFT_63801; enoyl-CoA hydratase / long-chain 3-hydroxyacyl-CoA dehydrogenase: TRIADDRAFT_58079.
19. (S)-3-Hydroxyoctanoyl-CoA <=> 3-Oxooctanoyl-CoA. (S)-3-Hydroxyoctanoyl-CoA + NAD+ <=> 3-Oxooctanoyl-CoA + NADH + H+ (R04745, EC 1.1.1.211, 1.1.1.35). Catalysed by enoyl-CoA hydratase / 3-hydroxyacyl-CoA dehydrogenase / 3,2-trans-enoyl-CoA isomerase: TRIADDRAFT_63801; enoyl-CoA hydratase / long-chain 3-hydroxyacyl-CoA dehydrogenase: TRIADDRAFT_58079.
20. 3-Oxooctanoyl-CoA <=> Hexanoyl-CoA + Acetyl-CoA. Hexanoyl-CoA + Acetyl-CoA <=> CoA + 3-Oxooctanoyl-CoA (R04747, EC 2.3.1.16). Catalysed by acetyl-CoA acyltransferase 2: TRIADDRAFT_19473; acetyl-CoA acyltransferase: TRIADDRAFT_50073; acetyl-CoA acyltransferase 1: TRIADDRAFT_37427.
21. Hexanoyl-CoA <=> trans-Hex-2-enoyl-CoA. Hexanoyl-CoA + FAD <=> trans-Hex-2-enoyl-CoA + FADH2 (R04751, EC 1.3.3.6, 1.3.8.5). Catalysed by acyl-CoA oxidase: TRIADDRAFT_18987, TRIADDRAFT_27529, TRIADDRAFT_27680, TRIADDRAFT_28074, TRIADDRAFT_34272, TRIADDRAFT_38001, TRIADDRAFT_61073, TRIADDRAFT_64114; short-chain 2-methylacyl-CoA dehydrogenase: TRIADDRAFT_19851, TRIADDRAFT_20131, TRIADDRAFT_33900, TRIADDRAFT_58518.
22. trans-Hex-2-enoyl-CoA <=> (S)-Hydroxyhexanoyl-CoA. (S)-Hydroxyhexanoyl-CoA <=> trans-Hex-2-enoyl-CoA + H2O (R04749, EC 4.2.1.17). Catalysed by enoyl-CoA hydratase: TRIADDRAFT_52223; enoyl-CoA hydratase / 3-hydroxyacyl-CoA dehydrogenase / 3,2-trans-enoyl-CoA isomerase: TRIADDRAFT_63801; enoyl-CoA hydratase / long-chain 3-hydroxyacyl-CoA dehydrogenase: TRIADDRAFT_58079.
23. (S)-Hydroxyhexanoyl-CoA <=> 3-Oxohexanoyl-CoA. (S)-Hydroxyhexanoyl-CoA + NAD+ <=> 3-Oxohexanoyl-CoA + NADH + H+ (R04748, EC 1.1.1.211, 1.1.1.35). Catalysed by enoyl-CoA hydratase / 3-hydroxyacyl-CoA dehydrogenase / 3,2-trans-enoyl-CoA isomerase: TRIADDRAFT_63801; enoyl-CoA hydratase / long-chain 3-hydroxyacyl-CoA dehydrogenase: TRIADDRAFT_58079.
24. 3-Oxohexanoyl-CoA <=> Butanoyl-CoA + Acetyl-CoA. Acetyl-CoA + Butanoyl-CoA <=> CoA + 3-Oxohexanoyl-CoA (R01177, EC 2.3.1.16, 2.3.1.9). Catalysed by acetyl-CoA C-acetyltransferase: TRIADDRAFT_60963; acetyl-CoA acyltransferase 2: TRIADDRAFT_19473; acetyl-CoA acyltransferase: TRIADDRAFT_50073; acetyl-CoA acyltransferase 1: TRIADDRAFT_37427.
25. Butanoyl-CoA <=> Crotonoyl-CoA. Butanoyl-CoA + FAD <=> FADH2 + Crotonoyl-CoA (R01175, EC 1.3.3.6). Catalysed by acyl-CoA oxidase: TRIADDRAFT_18987, TRIADDRAFT_27529, TRIADDRAFT_27680, TRIADDRAFT_28074, TRIADDRAFT_34272, TRIADDRAFT_38001, TRIADDRAFT_61073, TRIADDRAFT_64114; short-chain 2-methylacyl-CoA dehydrogenase: TRIADDRAFT_19851, TRIADDRAFT_20131, TRIADDRAFT_33900, TRIADDRAFT_58518.
26. Crotonoyl-CoA <=> (S)-3-Hydroxybutanoyl-CoA. (S)-3-Hydroxybutanoyl-CoA <=> Crotonoyl-CoA + H2O (R03026, EC 4.2.1.17). Catalysed by enoyl-CoA hydratase: TRIADDRAFT_52223; enoyl-CoA hydratase / 3-hydroxyacyl-CoA dehydrogenase / 3,2-trans-enoyl-CoA isomerase: TRIADDRAFT_63801; enoyl-CoA hydratase / long-chain 3-hydroxyacyl-CoA dehydrogenase: TRIADDRAFT_58079.
27. (S)-3-Hydroxybutanoyl-CoA <=> Acetoacetyl-CoA. (S)-3-Hydroxybutanoyl-CoA + NAD+ <=> Acetoacetyl-CoA + NADH + H+ (R01975, EC 1.1.1.35). Catalysed by enoyl-CoA hydratase / 3-hydroxyacyl-CoA dehydrogenase / 3,2-trans-enoyl-CoA isomerase: TRIADDRAFT_63801.
28. Acetoacetyl-CoA <=> Acetyl-CoA. 2 Acetyl-CoA <=> CoA + Acetoacetyl-CoA (R00238, EC 2.3.1.16, 2.3.1.9). Catalysed by acetyl-CoA C-acetyltransferase: TRIADDRAFT_60963; acetyl-CoA acyltransferase 2: TRIADDRAFT_19473; acetyl-CoA acyltransferase: TRIADDRAFT_50073; acetyl-CoA acyltransferase 1: TRIADDRAFT_37427.

## Citrate cycle (TCA cycle, Krebs cycle) (module M00009, complete in this genome)
1. Acetyl-CoA + Oxaloacetate <=> Citrate. Citrate + CoA <=> Acetyl-CoA + H2O + Oxaloacetate (R00351, EC 2.3.3.1). Catalysed by citrate synthase: TRIADDRAFT_54073.
2. Citrate <=> Isocitrate. Citrate <=> cis-Aconitate + H2O (R01325, EC 4.2.1.3). Catalysed by aconitate hydratase: TRIADDRAFT_35443, TRIADDRAFT_63287. Then: Isocitrate <=> cis-Aconitate + H2O (R01900, EC 4.2.1.3). Catalysed by aconitate hydratase: TRIADDRAFT_35443, TRIADDRAFT_63287. Alternatively: Citrate <=> Isocitrate (R01324, EC 4.2.1.3). Catalysed by aconitate hydratase: TRIADDRAFT_35443, TRIADDRAFT_63287.
3. Isocitrate <=> 2-Oxoglutarate. Isocitrate + NADP+ <=> Oxalosuccinate + NADPH + H+ (R01899, EC 1.1.1.42). Catalysed by isocitrate dehydrogenase: TRIADDRAFT_23270, TRIADDRAFT_35221. Then: Oxalosuccinate <=> 2-Oxoglutarate + CO2 (R00268, EC 1.1.1.42). Catalysed by isocitrate dehydrogenase: TRIADDRAFT_23270, TRIADDRAFT_35221. Alternatively: Isocitrate + NADP+ <=> 2-Oxoglutarate + CO2 + NADPH + H+ (R00267, EC 1.1.1.42). Catalysed by isocitrate dehydrogenase: TRIADDRAFT_23270, TRIADDRAFT_35221. Alternatively: Isocitrate + NAD+ <=> 2-Oxoglutarate + CO2 + NADH + H+ (R00709, EC 1.1.1.41). Catalysed by isocitrate dehydrogenase (NAD+): TRIADDRAFT_31316, TRIADDRAFT_54615, TRIADDRAFT_63943.
4. 2-Oxoglutarate + Enzyme N6-(lipoyl)lysine => [Dihydrolipoyllysine-residue succinyltransferase] S-succinyldihydrolipoyllysine. 2-Oxoglutarate + Thiamin diphosphate <=> 3-Carboxy-1-hydroxypropyl-ThPP + CO2 (R00621, EC 1.2.4.2). Catalysed by 2-oxoglutarate dehydrogenase E1 component: TRIADDRAFT_23841. Then: 3-Carboxy-1-hydroxypropyl-ThPP + Enzyme N6-(lipoyl)lysine <=> [Dihydrolipoyllysine-residue succinyltransferase] S-succinyldihydrolipoyllysine + Thiamin diphosphate (R03316, EC 1.2.4.2). Catalysed by 2-oxoglutarate dehydrogenase E1 component: TRIADDRAFT_23841. Alternatively: 2-Oxoglutarate + Enzyme N6-(lipoyl)lysine <=> [Dihydrolipoyllysine-residue succinyltransferase] S-succinyldihydrolipoyllysine + CO2 (R01700, EC 1.2.4.2). Catalysed by 2-oxoglutarate dehydrogenase E1 component: TRIADDRAFT_23841.
5. [Dihydrolipoyllysine-residue succinyltransferase] S-succinyldihydrolipoyllysine => Succinyl-CoA + Enzyme N6-(dihydrolipoyl)lysine. Succinyl-CoA + Enzyme N6-(dihydrolipoyl)lysine <=> CoA + [Dihydrolipoyllysine-residue succinyltransferase] S-succinyldihydrolipoyllysine (R02570, EC 2.3.1.61). Catalysed by 2-oxoglutarate dehydrogenase E2 component (dihydrolipoamide succinyltransferase): TRIADDRAFT_61268.
6. Enzyme N6-(dihydrolipoyl)lysine <=> Enzyme N6-(lipoyl)lysine. Enzyme N6-(dihydrolipoyl)lysine + NAD+ <=> Enzyme N6-(lipoyl)lysine + NADH + H+ (R07618, EC 1.8.1.4). Catalysed by dihydrolipoyl dehydrogenase: TRIADDRAFT_63944.
7. Succinyl-CoA <=> Succinate. GTP + Succinate + CoA <=> GDP + Orthophosphate + Succinyl-CoA (R00432, EC 6.2.1.4). Catalysed by succinyl-CoA synthetase alpha subunit: TRIADDRAFT_61514; succinyl-CoA synthetase beta subunit: TRIADDRAFT_25488, TRIADDRAFT_55336. Alternatively: ITP + Succinate + CoA <=> IDP + Orthophosphate + Succinyl-CoA (R00727, EC 6.2.1.4). Catalysed by succinyl-CoA synthetase alpha subunit: TRIADDRAFT_61514; succinyl-CoA synthetase beta subunit: TRIADDRAFT_25488, TRIADDRAFT_55336.
8. Succinate <=> Fumarate. Quinone + Succinate <=> Hydroquinone + Fumarate (R02164, EC 1.3.5.1). Catalysed by succinate dehydrogenase (ubiquinone) flavoprotein subunit: TRIADDRAFT_38520; succinate dehydrogenase (ubiquinone) iron-sulfur subunit: TRIADDRAFT_63313; succinate dehydrogenase (ubiquinone) cytochrome b560 subunit: TRIADDRAFT_63107; succinate dehydrogenase (ubiquinone) membrane anchor subunit: TRIADDRAFT_55207.
9. Fumarate <=> (S)-Malate. (S)-Malate <=> Fumarate + H2O (R01082, EC 4.2.1.2). Catalysed by fumarate hydratase, class I: TRIADDRAFT_50429; fumarate hydratase, class II: TRIADDRAFT_61292.
10. (S)-Malate <=> Oxaloacetate. (S)-Malate + NAD+ <=> Oxaloacetate + NADH + H+ (R00342, EC 1.1.1.37). Catalysed by malate dehydrogenase: TRIADDRAFT_63987.

## Pentose phosphate pathway (Pentose phosphate cycle) (module M00004, complete in this genome)
1. beta-D-Glucose 6-phosphate <=> D-Glucono-1,5-lactone 6-phosphate. beta-D-Glucose 6-phosphate + NADP+ <=> D-Glucono-1,5-lactone 6-phosphate + NADPH + H+ (R02736, EC 1.1.1.363, 1.1.1.49). Catalysed by glucose-6-phosphate 1-dehydrogenase: TRIADDRAFT_24087; hexose-6-phosphate dehydrogenase: TRIADDRAFT_20384. Alternatively: beta-D-Glucose 6-phosphate + NAD+ <=> D-Glucono-1,5-lactone 6-phosphate + NADH + H+ (R10907, EC 1.1.1.363). Catalysed by glucose-6-phosphate 1-dehydrogenase: TRIADDRAFT_24087.
2. D-Glucono-1,5-lactone 6-phosphate <=> 6-Phospho-D-gluconate. D-Glucono-1,5-lactone 6-phosphate + H2O <=> 6-Phospho-D-gluconate (R02035, EC 3.1.1.31). Catalysed by 6-phosphogluconolactonase: TRIADDRAFT_23609; hexose-6-phosphate dehydrogenase: TRIADDRAFT_20384.
3. 6-Phospho-D-gluconate <=> D-Ribulose 5-phosphate. 6-Phospho-D-gluconate + NADP+ <=> D-Ribulose 5-phosphate + CO2 + NADPH + H+ (R01528, EC 1.1.1.44). Catalysed by 6-phosphogluconate dehydrogenase: TRIADDRAFT_64046. Alternatively: 6-Phospho-D-gluconate + NAD+ <=> D-Ribulose 5-phosphate + CO2 + NADH + H+ (R10221, EC 1.1.1.343). Catalysed by 6-phosphogluconate dehydrogenase: TRIADDRAFT_64046.
4. D-Ribulose 5-phosphate <=> D-Xylulose 5-phosphate (R01529, EC 5.1.3.1). Catalysed by ribulose-phosphate 3-epimerase: TRIADDRAFT_21066.
5. From the product of step 3: D-Ribulose 5-phosphate <=> D-Ribose 5-phosphate. D-Ribose 5-phosphate <=> D-Ribulose 5-phosphate (R01056, EC 5.3.1.6). Catalysed by ribose 5-phosphate isomerase A: TRIADDRAFT_58573.
6. D-Ribose 5-phosphate + D-Xylulose 5-phosphate <=> Sedoheptulose 7-phosphate + D-Glyceraldehyde 3-phosphate. Sedoheptulose 7-phosphate + D-Glyceraldehyde 3-phosphate <=> D-Ribose 5-phosphate + D-Xylulose 5-phosphate (R01641, EC 2.2.1.1). Catalysed by transketolase: TRIADDRAFT_37809.
7. Sedoheptulose 7-phosphate + D-Glyceraldehyde 3-phosphate <=> D-Erythrose 4-phosphate + D-Fructose 6-phosphate (R08575, EC 2.2.1.2). Catalysed by transaldolase: TRIADDRAFT_38460.
8. D-Erythrose 4-phosphate + D-Xylulose 5-phosphate <=> D-Fructose 6-phosphate + D-Glyceraldehyde 3-phosphate. D-Fructose 6-phosphate + D-Glyceraldehyde 3-phosphate <=> D-Erythrose 4-phosphate + D-Xylulose 5-phosphate (R01067, EC 2.2.1.1). Catalysed by transketolase: TRIADDRAFT_37809.
9. D-Fructose 6-phosphate <=> alpha-D-Glucose 6-phosphate. alpha-D-Glucose 6-phosphate <=> D-Fructose 6-phosphate (R13199, EC 5.3.1.9). Catalysed by glucose-6-phosphate isomerase: TRIADDRAFT_19465.
10. alpha-D-Glucose 6-phosphate <=> beta-D-Glucose 6-phosphate (R02739, EC 5.1.3.15, 5.3.1.9). Catalysed by glucose-6-phosphate 1-epimerase: TRIADDRAFT_54524; glucose-6-phosphate isomerase: TRIADDRAFT_19465.

## Glycolysis (Embden-Meyerhof pathway), glucose => pyruvate (module M00001, complete in this genome)
1. alpha-D-Glucose <=> alpha-D-Glucose 6-phosphate. ATP + alpha-D-Glucose <=> ADP + alpha-D-Glucose 6-phosphate (R01786, EC 2.7.1.1). Catalysed by hexokinase: TRIADDRAFT_50939. Alternatively: alpha-D-Glucose + ADP <=> alpha-D-Glucose 6-phosphate + AMP (R09085, EC 2.7.1.147). Catalysed by ADP-dependent glucokinase: TRIADDRAFT_54192.
2. alpha-D-Glucose 6-phosphate <=> D-Fructose 6-phosphate. Reaction R13199 (TRIADDRAFT_19465), as in step 9 of module M00004.
3. D-Fructose 6-phosphate <=> D-Fructose 1,6-bisphosphate. ATP + D-Fructose 6-phosphate <=> ADP + D-Fructose 1,6-bisphosphate (R00756, EC 2.7.1.11). Catalysed by 6-phosphofructokinase 1: TRIADDRAFT_28803.
4. D-Fructose 1,6-bisphosphate <=> Glycerone phosphate + D-Glyceraldehyde 3-phosphate (R01068, EC 4.1.2.13). Catalysed by fructose-bisphosphate aldolase, class I: TRIADDRAFT_38271.
5. Glycerone phosphate <=> D-Glyceraldehyde 3-phosphate. D-Glyceraldehyde 3-phosphate <=> Glycerone phosphate (R01015, EC 5.3.1.1). Catalysed by triosephosphate isomerase (TIM): TRIADDRAFT_38509.
6. D-Glyceraldehyde 3-phosphate <=> 3-Phospho-D-glyceroyl phosphate. D-Glyceraldehyde 3-phosphate + Orthophosphate + NAD+ <=> 3-Phospho-D-glyceroyl phosphate + NADH + H+ (R01061, EC 1.2.1.12). Catalysed by glyceraldehyde 3-phosphate dehydrogenase (phosphorylating): TRIADDRAFT_64020.
7. 3-Phospho-D-glyceroyl phosphate <=> 3-Phospho-D-glycerate. ATP + 3-Phospho-D-glycerate <=> ADP + 3-Phospho-D-glyceroyl phosphate (R01512, EC 2.7.2.3). Catalysed by phosphoglycerate kinase: TRIADDRAFT_63295.
8. 3-Phospho-D-glycerate <=> 2-Phospho-D-glycerate. 2-Phospho-D-glycerate <=> 3-Phospho-D-glycerate (R01518, EC 5.4.2.12). Catalysed by 2,3-bisphosphoglycerate-independent phosphoglycerate mutase: TRIADDRAFT_32533.
9. 2-Phospho-D-glycerate <=> Phosphoenolpyruvate. 2-Phospho-D-glycerate <=> Phosphoenolpyruvate + H2O (R00658, EC 4.2.1.11). Catalysed by enolase 1/2/3: TRIADDRAFT_18118, TRIADDRAFT_37880; enolase 4: TRIADDRAFT_64127.
